One subsystem of Model Exported from COBRA Toolbox (emilpaulitz/PCM), a genome-scale metabolic model of an organism or community that the file does not name: 5 reactions and 10 genes.

- H2O, water + 7,8-Dihydroneopterin 3'-triphosphate -> Diphosphate, Pyrophosphate + 3 H+, proton + Dihydroneopterin phosphate in the chloroplast. 7,8-dihydroneopterin 3'-triphosphate diphosphohydrolase (EC 3.6.1.67), encoded by Potri.008G114300 or Potri.008G114400 or Potri.010G131700. Evidence and GPR from Uniprot or BRENDA
- Glutamine + H+, proton + Chorismate -> Glutamate + 4-Amino-4-deoxychorismate in the chloroplast. chorismate:L-glutamine aminotransferase; 2.6.1.85, no gene assigned.
- 4-Amino-4-deoxychorismate -> Pyruvate + H+, proton + 4-Aminobenzoate; p-ABA in the chloroplast. 4-amino-4-deoxychorismate pyruvate-lyase; 4.1.3.38, encoded by (At1g24807 and At2g29690 and At3g55870 and lcl_NW_006239040.1_prot_XP_006350088.1_15028) or (lcl_NW_006239040.1_prot_XP_006350088.1_15028 and At2g29690 and At3g55870 and lcl_NW_006239040.1_prot_XP_006350088.1_15028) or (At1g25220 and At2g29690 and At3g55870 and lcl_NW_006239040.1_prot_XP_006350088.1_15028) or (At1g24807 and At2g29690 and At5g05730 and lcl_NW_006239040.1_prot_XP_006350088.1_15028) or (lcl_NW_006239040.1_prot_XP_006350088.1_15028 and At2g29690 and At5g05730 and lcl_NW_006239040.1_prot_XP_006350088.1_15028) or (At1g25220 and At2g29690 and At5g05730 and lcl_NW_006239040.1_prot_XP_006350088.1_15028).
- 4-Aminobenzoate; p-ABA + 6-Hydroxymethyl-7,8-dihydropterin diphosphate -> Diphosphate, Pyrophosphate + 3 H+, proton + Dihydropteroate in the chloroplast. (7,8-dihydropterin-6-yl)methyl diphosphate:4-aminobenzoate 2-amino-4-hydroxy-7,8-dihydropteridine-6-methenyltransferase (EC 2.5.1.15), no gene assigned. Evidence and GPR from Uniprot or BRENDA
- 7,8-Dihydroneopterin -> 6-(Hydroxymethyl)-7,8-dihydropterin + Glycolaldehyde in the chloroplast. 7,8-dihydroneopterin glycolaldehyde-lyase [6-(hydroxymethyl)-7,8-dihydropterin-forming] (EC 4.1.2.25), encoded by Potri.016G067200. Evidence and GPR from Uniprot or BRENDA

Subsystem: MetaCyc:tetrahydrofolate biosynthesis II